Reactions with no subsystem in Chloroflexus aggregans (strain MD-66 / DSM 9485) (part 4 of 5)
Subsystem of Path2Models BMID000000141602, a genome-scale metabolic model of Chloroflexus aggregans (strain MD-66 / DSM 9485). It holds 705 reactions and 535 genes.

reaction | equation | compartment | EC | gene rule | PMID
MNXR24255_i | beta-D-ribose <=> aldehydo-D-ribose | intracellular | - | - | -
MNXR20082_i | H2O + adenosine <=> adenine + aldehydo-D-ribose | intracellular | 3.2.2.7 | MetaCyc_GHS8_3268_MONOMER | -
MNXR6175_i | H2O + uridine <=> uracil + aldehydo-D-ribose | intracellular | 3.2.2.3 | MetaCyc_GHS8_3268_MONOMER | -
MNXR5507_i | H2O + cytidine <=> aldehydo-D-ribose + cytosine | intracellular | 3.2.2.- | - | -
MNXR62118_i | H(+) + ADP + D-ribose 5-phosphate <=> aldehydo-D-ribose + ATP | intracellular | 2.7.1.15 | MetaCyc_GHS8_2950_MONOMER | -
MNXR62085_i | H(+) + queuine + a guanine34 in tRNA <=> guanine + queuosine at position 34 of a tRNA | intracellular | 2.4.2.29 | MetaCyc_GHS8_1127_MONOMER or MetaCyc_GHS8_3780_MONOMER | -
MNXR49556_i | an epoxyqueuosine34 in tRNA <=> queuosine at position 34 of a tRNA | intracellular | - | - | -
MNXR36946_i | H2O + ribonucleoside triphosphate <=> H(+) + diphosphate(3-) + a nucleoside monophosphate | intracellular | 3.6.1.19 | MetaCyc_GHS8_42_MONOMER or MetaCyc_GHS8_2620_MONOMER or MetaCyc_GHS8_3262_MONOMER | -
MNXR61655_i | H2O + a RNA-DNA hybrid <=> DNA + a nucleoside monophosphate | intracellular | 3.1.26.4 | MetaCyc_GHS8_1866_MONOMER or MetaCyc_GHS8_1929_MONOMER | -
MNXR62054_i | H2O + a dinucleotide (nucleic acid) <=> 2 H(+) + 2 a nucleoside monophosphate | intracellular | 3.6.1.9 | MetaCyc_GHS8_741_MONOMER | -
MNXR61637_i | H2O + single-stranded DNA <=> a single-stranded oligodeoxyribonucleotide + a nucleoside monophosphate | intracellular | 3.1.11.6 | MetaCyc_GHS8_926_MONOMER or MetaCyc_GHS8_925_MONOMER | -
MNXR36394_i: 5'-ribonucleotide phosphohydrolase | H2O + a nucleoside monophosphate <=> ribonucleoside + phosphate | intracellular | 3.1.3.31, 3.1.3.5 | MetaCyc_GHS8_729_MONOMER | -
MNXR38001_i | a tRNA precursor with a 5' extension and a short 3' extension <=> a tRNA precursor with a 5' extension + a nucleoside monophosphate | intracellular | 3.1.13.5 | - | -
MNXR37999_i | ribonucleoside diphosphate + a tRNA precursor with a 5' extension <=> a tRNA precursor with a 5' extension and a short 3' extension + phosphate | intracellular | 2.7.7.56 | MetaCyc_GHS8_3707_MONOMER | -
MNXR19665_i | a tRNA precursor with a 5' extension and a short 3' extension <=> a single-stranded RNA + a tRNA precursor with a short 3' extension | intracellular | 3.1.26.5 | MetaCyc_GHS8_1208_MONOMER | -
MNXR19663_i | RNase III mRNA processing substrate <=> RNase III processing product mRNA + 2 a single-stranded RNA | intracellular | 3.1.26.3 | MetaCyc_GHS8_1736_MONOMER | -
MNXR24308_i | a tRNA precursor with a 5' extension <=> a single-stranded RNA + an uncharged tRNA | intracellular | 3.1.26.5 | - | -
MNXR38000_i | ribonucleoside diphosphate + an uncharged tRNA <=> a tRNA precursor with a short 3' extension + phosphate | intracellular | 2.7.7.56 | MetaCyc_GHS8_3707_MONOMER | -
MNXR38002_i | a tRNA precursor with a short 3' extension <=> an uncharged tRNA + a nucleoside monophosphate | intracellular | 3.1.13.5 | - | -
MNXR37944_i | a tRNA precursor with a 5' extension and a long 3' trailer <=> a tRNA precursor with a 5' extension + a nucleoside monophosphate | intracellular | 3.1.13.1 | - | -
MNXR37998_i | a tRNA precursor with a 5' extension and a long 3' trailer <=> a tRNA precursor with a 5' extension and a short 3' extension + a nucleoside monophosphate | intracellular | 3.1.13.1 | MetaCyc_GHS8_2557_MONOMER | -
MNXR24313_i | a polycistronic tRNA precursor <=> a tRNA precursor with a 5' extension and a short 3' extension + a polycistronic tRNA precursor | intracellular | 3.1.26.12 | - | -
MNXR24306_i | a polycistronic tRNA precursor <=> a polycistronic tRNA precursor + a tRNA precursor with a 5' extension and a long 3' trailer | intracellular | 3.1.26.12 | - | -
MNXR36914_i | DNA + 2,6-diamino-5-formamido-4-hydroxypyrimidine <=> a DNA containing ring-opened 7-methylguanine + H2O | intracellular | 3.2.2.23 | MetaCyc_GHS8_1605_MONOMER | -
MNXR61646_i | H2O + DNA <=> a double stranded DNA with 5'-terminal phosphate | intracellular | 3.1.21.4, 3.1.21.5 | MetaCyc_GHS8_3385_MONOMER or MetaCyc_GHS8_1393_MONOMER | -
MNXR61738_i | DNA + an alkylated nucleobase <=> an alkylated DNA + H2O | intracellular | 3.2.2.21 | MetaCyc_GHS8_3708_MONOMER | -
MNXR61647_i | H2O + DNA <=> a 5'-phospho terminated DNA + a 3'-hydroxy terminated DNA | intracellular | 3.1.21.7 | MetaCyc_GHS8_3089_MONOMER | -
MNXR59141_i: Deoxynucleoside triphosphate:DNA deoxynucleotidyltransferase | 2'-deoxyribonucleoside triphosphate + DNA <=> diphosphate(3-) + DNA | intracellular | 2.7.7.31, 2.7.7.49, 2.7.7.7 | MetaCyc_GHS8_988_MONOMER or MetaCyc_GHS8_2185_MONOMER or MetaCyc_GHS8_2624_MONOMER or MetaCyc_GHS8_3015_MONOMER or MetaCyc_GHS8_3766_MONOMER or MetaCyc_GHS8_20_MONOMER or MetaCyc_GHS8_2534_MONOMER or MetaCyc_GHS8_3243_MONOMER or MetaCyc_GHS8_3641_MONOMER | -
MNXR64146_i | diphosphate(3-) + AMP + a (R)-2-hydroxy straight chain 2,3,4-saturated fatty acyl CoA <=> CoA + ATP + a (R)-2-hydroxy straight chain 2,3,4-saturated fatty acid | intracellular | 6.2.1.- | - | -
MNXR62071_i | ATP + messenger RNA <=> diphosphate(3-) + messenger RNA | intracellular | 2.7.7.19 | MetaCyc_GHS8_2290_MONOMER or MetaCyc_GHS8_3110_MONOMER | -
MNXR21418_i | a carboxy-adenylated small subunit of molybdopterin synthase + diphosphate(3-) <=> a small subunit of molybdopterin synthase + ATP | intracellular | 2.7.7.80 | - | -
MNXR63502_i | H(+) + ATP + molybdopterin(3-) <=> diphosphate(3-) + adenylyl-molybdopterin | intracellular | 2.7.7.75 | MetaCyc_GHS8_1580_MONOMER | -
MNXR61222_i: adenylyl-molybdopterin:molybdate molybdate transferase (AMP-forming) | H(+) + molybdic acid + adenylyl-molybdopterin <=> 3 H(+) + AMP + H2O + MoO2-molybdopterin cofactor | intracellular | 2.10.1.1 | MetaCyc_GHS8_1580_MONOMER | -
MNXR14612_i | diphosphate(3-) + RNA <=> RNA + ribonucleoside triphosphate | intracellular | 2.7.7.48, 2.7.7.6 | MetaCyc_GHS8_1372_MONOMER or MetaCyc_GHS8_2744_MONOMER or MetaCyc_GHS8_2745_MONOMER or MetaCyc_GHS8_3039_MONOMER | -
MNXR17217_i | RNA + ribonucleoside diphosphate <=> RNA + phosphate | intracellular | 2.7.7.56, 2.7.7.8 | MetaCyc_GHS8_2557_MONOMER or MetaCyc_GHS8_3707_MONOMER | -
MNXR8314_i: ATP:nucleoside-diphosphate phosphotransferase | H(+) + ATP + ribonucleoside diphosphate <=> ribonucleoside triphosphate + ADP | intracellular | 2.7.4.6 | MetaCyc_GHS8_2852_MONOMER | -
MNXR55353_i | diphosphate(3-) + (Z)-15-tetracosenoyl-CoA + AMP <=> CoA + ATP + nervonate | intracellular | 6.2.1.3 | MetaCyc_GHS8_1590_MONOMER | -
RXN66-484 | pristanate + CoA + ATP <=> pristanoyl-CoA + diphosphate(3-) + AMP | intracellular | - | MetaCyc_GHS8_1590_MONOMER | -
RXN66-480 | phytenate: C20H37O2 + ATP + CoA <=> phytenoyl-CoA: C41H68N7O17P3S + AMP + diphosphate(3-) | intracellular | - | MetaCyc_GHS8_1590_MONOMER | -
MNXR1994_i | caprate + CoA + ATP <=> diphosphate(3-) + AMP + decanoyl-CoA | intracellular | 6.2.1.3 | MetaCyc_GHS8_1590_MONOMER | -
MNXR2010_i | diphosphate(3-) + AMP + oleoyl-CoA(4-) <=> CoA + ATP + oleate | intracellular | 6.2.1.3 | MetaCyc_GHS8_1590_MONOMER | -
MNXR22237_i | H2O + an all-trans-retinyl ester <=> oleate + all-trans-retinol | intracellular | 3.1.1.1 | MetaCyc_GHS8_1720_MONOMER | -
MNXR22988_i | diphosphate(3-) + AMP + acyl-CoA <=> CoA + ATP + oleate | intracellular | 6.2.1.3 | MetaCyc_GHS8_1590_MONOMER | -
MNXR62726_i | diphosphate(3-) + AMP + eicosapentaenoyl-CoA <=> CoA + all-cis-5,8,11,14,17-icosapentaenoate + ATP | intracellular | 6.2.1.3 | MetaCyc_GHS8_1590_MONOMER | -
MNXR55347_i | diphosphate(3-) + AMP + α-linolenoyl-CoA <=> CoA + ATP + alpha-linolenate | intracellular | 6.2.1.3 | MetaCyc_GHS8_1590_MONOMER | -
MNXR22341_i | diphosphate(3-) + AMP + 3-[(3aS,4S,7aS)-7a-methyl-1,5-dioxo-octahydro-1H-inden-4-yl]propanoyl-CoA <=> CoA + ATP + 9,17-dioxo-1,2,3,4,10,19-hexanorandrostan-5-oate | intracellular | 6.2.1.3 | MetaCyc_GHS8_1590_MONOMER | -
MNXR64141_i | diphosphate(3-) + AMP + a 3-methyl-branched 2,3,4-saturated fatty acyl-CoA <=> CoA + ATP + a 3-methyl-branched 2,3,4-saturated fatty acid | intracellular | 6.2.1.- | MetaCyc_GHS8_1590_MONOMER | -
MNXR2015_i | diphosphate(3-) + AMP + linoleoyl-CoA(4-) <=> CoA + linoleate + ATP | intracellular | 6.2.1.3 | MetaCyc_GHS8_1590_MONOMER | -
RXN66-483 | a 2-methyl branched 2,3,4-saturated fatty acid: + CoA + ATP <=> a 2-methyl branched 2,3,4-saturated fatty acyl-CoA: + diphosphate(3-) + AMP | intracellular | - | MetaCyc_GHS8_1590_MONOMER | -
MNXR8828_i: GTP:GTP guanylyltransferase | 2 diphosphate(3-) + c-di-GMP(2-) <=> 2 GTP | intracellular | 2.7.7.65 | MetaCyc_GHS8_105_MONOMER or MetaCyc_GHS8_1381_MONOMER | -
MNXR63196_i | 2 H(+) + diphosphate(3-) + AMP + a [tRNAIle2]-2-lysidine34 <=> a [tRNAIle2]-cytidine34 + ATP + L-lysinium(1+) | intracellular | 6.3.4.19 | MetaCyc_GHS8_2700_MONOMER | -
MNXR4373_i: diphosphate phosphohydrolase | H(+) + 2 phosphate <=> diphosphate(3-) + H2O | intracellular | 3.6.1.1 | MetaCyc_GHS8_1040_MONOMER or MetaCyc_GHS8_2516_MONOMER | -
MNXR63935_i | Dimethylallyl diphosphate + polynucleotide <=> diphosphate(3-) + a tRNA containing N6-dimethylallyladenosine | intracellular | 2.5.1.75 | MetaCyc_GHS8_3631_MONOMER | -
RXN-13872 | NAD(+) <=> cyclic ADP-ribose: C15H20N5O13P2 + nicotinamide | intracellular | - | - | -
RXN-13873 | cyclic ADP-ribose: C15H20N5O13P2 + H2O <=> ADP-D-ribose + H(+) | intracellular | - | - | -
MNXR63220_i | H2O + fatty aldehyde + NAD(+) <=> H(+) + NADH(2-) + fatty acid anion | intracellular | 1.2.1.3 | MetaCyc_GHS8_2251_MONOMER | -
MNXR61872_i | H2O + an N-acylated aliphatic-L-amino acid <=> fatty acid anion + an aliphatic L-amino acid | intracellular | 3.5.1.14 | MetaCyc_GHS8_2253_MONOMER | -
MNXR22348_i | NADH(2-) + H2O <=> (6S)-6beta-hydroxy-1,4,5,6-tetrahydronicotinamide adenine dinucleotide | intracellular | - | - | -
MNXR22349_i | NADH(2-) + H2O <=> (6R)-6beta-hydroxy-1,4,5,6-tetrahydronicotinamide adenine dinucleotide | intracellular | - | - | -
MNXR9877_i | 2 H(+) + AMP + NMNH <=> NADH(2-) + H2O | intracellular | 3.6.1.18, 3.6.1.22, 3.6.1.9 | MetaCyc_GHS8_741_MONOMER | -
RXN66-479 | phytenal: C20H38O + NAD(+) + H2O <=> phytenate: C20H37O2 + NADH(2-) + 2 H(+) | intracellular | - | MetaCyc_GHS8_2251_MONOMER | -
MNXR37110_i | ATP + an N10-formyl-tetrahydrofolate + L-glutamate <=> ADP + an N10-formyl-tetrahydrofolate + phosphate | intracellular | 6.3.2.17 | MetaCyc_GHS8_3142_MONOMER | -
MNXR22733_i | 5,10-methenyl-tetrahydropteroyl-[γ-Glu](n) + H2O <=> an N10-formyl-tetrahydrofolate | intracellular | 3.5.4.9 | MetaCyc_GHS8_61_MONOMER | -
MNXR22734_i | ADP + an N10-formyl-tetrahydrofolate + phosphate <=> a tetrahydrofolate-glutamate + ATP + formate | intracellular | 6.3.4.3 | MetaCyc_GHS8_25_MONOMER | -
MNXR37029_i | H2O + N-formylkynurenine <=> 3 H(+) + L-kynurenine zwitterion + formate | intracellular | 3.5.1.9 | MetaCyc_GHS8_1410_MONOMER | -
MNXR2552_i: glycinamide ribonucleotide transformylase | H(+) + N(2)-formyl-N(1)-(5-phospho-D-ribosyl)glycinamide(2-) + ADP + phosphate <=> ATP + formate + N(1)-(5-phospho-D-ribosyl)glycinamide(1-) | intracellular | 2.1.2.- | MetaCyc_GHS8_3424_MONOMER | -
MNXR63351_i | 2 H(+) + H2O + dioxygen + 4-Imidazolone-5-propanoate <=> NH4(+) + formate + 4-oxoglutaramate | intracellular | - | - | -
MNXR22864_i | H2O + formyl-isoglutamine <=> formate + L-isoglutamine | intracellular | - | - | -
MNXR7342_i: Formyl-L-methionyl peptide amidohydrolase | H2O + formyl-L-methionyl peptide <=> H(+) + formate + methionyl peptide | intracellular | 3.5.1.88 | MetaCyc_GHS8_863_MONOMER | -
MNXR2834_i: GTP 7,8-8,9-dihydrolase | H2O + GTP <=> H(+) + formate + 7,8-dihydroneopterin 3'-triphosphate(4-) | intracellular | 3.5.4.16 | MetaCyc_GHS8_18_MONOMER | -
MNXR57584_i: pyridoxal 5'-phosphate synthase (glutamine hydrolyzing) | H(+) + pyridoxal 5'-phosphate + 4 H2O + phosphate <=> NH4(+) + D-glyceraldehyde 3-phosphate + D-ribose 5-phosphate | intracellular | 4.3.3.6 | MetaCyc_GHS8_2978_MONOMER | -
MNXR59040_i: pyridoxal 5'-phosphate synthase (glutamine hydrolyzing) | H(+) + pyridoxal 5'-phosphate + 3 H2O + L-glutamate + phosphate <=> L-glutamine zwitterion + D-glyceraldehyde 3-phosphate + D-ribose 5-phosphate | intracellular | 4.3.3.6 | MetaCyc_GHS8_2978_MONOMER | -
MNXR36807_i | 1-ammonio-1-deoxy-scyllo-inositol + 2-oxoglutaramate <=> L-glutamine zwitterion + 2D-2,3,5/4,6-pentahydroxycyclohexanone | intracellular | 2.6.1.50 | MetaCyc_GHS8_835_MONOMER or MetaCyc_GHS8_1992_MONOMER or MetaCyc_GHS8_2180_MONOMER | -
RXN-14033 | alpha-aminobutyric acid + H2O <=> 2-oxobutanoate + NH4(+) + 2 H(+) | intracellular | - | MetaCyc_GHS8_625_MONOMER | -
MNXR37108_i | a tetrahydrofolate-glutamate + ATP + L-glutamate <=> a tetrahydrofolate-glutamate + ADP + phosphate | intracellular | 6.3.2.17 | MetaCyc_GHS8_3142_MONOMER | -
MNXR37935_i | a 5,10-methylene-tetrahydrofolate + ATP + L-glutamate <=> a 5,10-methylene-tetrahydrofolate + ADP + phosphate | intracellular | 6.3.2.17 | MetaCyc_GHS8_3142_MONOMER | -
MNXR37809_i | 2 H(+) + dioxygen + L-tryptophan zwitterion <=> N-formylkynurenine | intracellular | 1.13.11.11, 1.13.11.52 | - | -
MNXR21314_i | H(+) + 2-hydroxy-6-oxohepta-2,4-dienoate <=> 3-methylcatechol + dioxygen | intracellular | 1.13.11.2 | MetaCyc_GHS8_2059_MONOMER | -
MNXR63548_i | H(+) + H2O + (3,4-dihydroxyphenyl)acetate + FAD <=> H(+) + FADH2 + dioxygen + 4-hydroxyphenylacetate | intracellular | 1.14.14.9 | MetaCyc_GHS8_2058_MONOMER | -
MNXR4244_i: L-phenylalanine,tetrahydrobiopterin:oxygen oxidoreductase(4-hydroxylating) | 5,6,7,8-tetrahydrobiopterin + dioxygen + L-phenylalanine <=> 4a-hydroxytetrahydrobiopterin + L-tyrosine zwitterion | intracellular | 1.14.16.1 | - | -
MNXR22215_i | 2 Fe(2+) + 2 dioxygen <=> 2 Fe(3+) + 2 superoxide | intracellular | - | - | -
MNXR62621_i | H(+) + Fe(2+) + hydrogen peroxide <=> Fe(3+) + H2O + hydroxyl | intracellular | - | - | -
MNXR62372_i | H(+) + 8-oxo-dGTP <=> dGTP(3-) + hydroxyl | intracellular | - | - | -
MNXR62371_i | H(+) + 8-oxo-GTP <=> GTP + hydroxyl | intracellular | - | - | -
MNXR4893_i: superoxide:superoxide oxidoreductase | 2 H(+) + 2 superoxide <=> hydrogen peroxide + dioxygen | intracellular | 1.15.1.1 | MetaCyc_GHS8_2529_MONOMER | -
MNXR21517_i: R09996 | dioxygen + dinitrogen <=> 2 nitric oxide | intracellular | - | - | -
MNXR63083_i | 3 H(+) + a reduced c-type cytochrome + nitric oxide <=> ferricytochrome c + hydroxylamine | intracellular | 1.7.2.- | - | -
MNXR62554_i | H2O + 2 ferricytochrome c + dinitrogen <=> 2 H(+) + 2 a reduced c-type cytochrome + dinitrogen oxide | intracellular | 1.7.2.4 | - | -
MNXR62050_i | H2O + 2 ferricytochrome c + dinitrogen oxide <=> 2 H(+) + 2 a reduced c-type cytochrome + 2 nitric oxide | intracellular | 1.7.2.5 | - | -
MNXR22557_i | pyruvate + hydroxylamine <=> H2O + pyruvate oxime | intracellular | - | - | -
MNXR59606_i: alkane,reduced-flavoprotein:oxygen oxidoreductase (RH-hydroxylating) | H2O + an oxidized flavoprotein + a primary alcohol <=> a reduced flavoprotein + A + dioxygen | intracellular | 1.14.14.1 | MetaCyc_GHS8_1268_MONOMER | -
MNXR61707_i | A + alpha-L-rhamnopyranose <=> an α L-rhamnoside + H2O | intracellular | 3.2.1.40 | MetaCyc_GHS8_536_MONOMER | -
MNXR22554_i | H(+) + urea + L-canaline <=> L-canavanine + H2O | intracellular | 3.5.3.1 | MetaCyc_GHS8_916_MONOMER or MetaCyc_GHS8_3787_MONOMER | -
MNXR61898_i | GDP(2-) + a 1,4-β-D-glucan <=> cellulose + GDP-D-glucose | intracellular | 2.4.1.29 | MetaCyc_GHS8_1851_MONOMER | -
MNXR61899_i | cellulose + UDP <=> cellulose + UDP-D-glucose(2-) | intracellular | 2.4.1.12 | MetaCyc_GHS8_1851_MONOMER or MetaCyc_GHS8_1850_MONOMER | -
MNXR49662_i | cellodextrin <=> cellulose + H2O | intracellular | 3.2.1.4 | MetaCyc_GHS8_79_MONOMER or MetaCyc_GHS8_80_MONOMER or MetaCyc_GHS8_260_MONOMER or MetaCyc_GHS8_1407_MONOMER or MetaCyc_GHS8_1688_MONOMER or MetaCyc_GHS8_1711_MONOMER or MetaCyc_GHS8_1712_MONOMER or MetaCyc_GHS8_1713_MONOMER or MetaCyc_GHS8_2121_MONOMER or MetaCyc_GHS8_3484_MONOMER or MetaCyc_GHS8_2289_MONOMER | -
MNXR64185_i | H(+) + an O-glucosylsterol + UDP <=> UDP-D-glucose(2-) + sterol | intracellular | 2.4.1.173 | MetaCyc_GHS8_3086_MONOMER | -
MNXR63785_i | H(+) + UDP + alpha,alpha-trehalose <=> D-glucopyranose + UDP-D-glucose(2-) | intracellular | - | MetaCyc_GHS8_2118_MONOMER | -
MNXR62565_i | starch + H2O <=> D-glucopyranose + linear maltodextrin + beta-maltose | intracellular | 3.2.1.- | MetaCyc_GHS8_1321_MONOMER or MetaCyc_GHS8_2117_MONOMER or MetaCyc_GHS8_2305_MONOMER or MetaCyc_GHS8_3224_MONOMER or MetaCyc_GHS8_3249_MONOMER | -
MNXR61837_i | linear maltodextrin <=> a maltooligosyl-trehalose | intracellular | 5.4.99.15 | MetaCyc_GHS8_2122_MONOMER | -
MNXR61690_i | alpha,alpha-trehalose + linear maltodextrin <=> a maltooligosyl-trehalose | intracellular | 3.2.1.141 | MetaCyc_GHS8_1321_MONOMER or MetaCyc_GHS8_2117_MONOMER or MetaCyc_GHS8_2305_MONOMER or MetaCyc_GHS8_3224_MONOMER or MetaCyc_GHS8_3249_MONOMER or MetaCyc_GHS8_2120_MONOMER | -
MNXR59286_i: 1,4-alpha-D-Glucan:orthophosphate alpha-D-glucosyltransferase | linear maltodextrin + phosphate <=> linear maltodextrin + alpha-D-glucose 1-phosphate(2-) | intracellular | 2.4.1.1 | MetaCyc_GHS8_2912_MONOMER | -
MNXR62566_i | linear maltodextrin + alpha-D-glucose <=> linear maltodextrin + beta-maltose | intracellular | 2.4.1.25 | MetaCyc_GHS8_435_MONOMER or MetaCyc_GHS8_915_MONOMER | -
MNXR63227_i | H2O + glycogen <=> linear maltodextrin | intracellular | 3.2.1.68 | MetaCyc_GHS8_3804_MONOMER | -
MNXR36980_i | alpha,alpha-trehalose <=> beta-maltose | intracellular | 5.4.99.16 | MetaCyc_GHS8_2118_MONOMER | -
MNXR39720_i | H2O + alpha-maltotriose <=> beta-maltose + alpha-D-glucose | intracellular | 3.2.1.20 | MetaCyc_GHS8_3370_MONOMER | -
MNXR61672_i | starch + H2O <=> glucose + beta-maltose | intracellular | 3.2.1.1 | MetaCyc_GHS8_1321_MONOMER or MetaCyc_GHS8_2117_MONOMER or MetaCyc_GHS8_2305_MONOMER or MetaCyc_GHS8_3224_MONOMER or MetaCyc_GHS8_3249_MONOMER | -
MNXR39730_i | beta-D-glucose + alpha-maltotetraose <=> alpha-maltotriose + beta-maltose | intracellular | 2.4.1.25 | MetaCyc_GHS8_435_MONOMER or MetaCyc_GHS8_915_MONOMER | -
MNXR39737_i | alpha-maltotriose + alpha-D-glucose 1-phosphate(2-) <=> alpha-maltotetraose + phosphate | intracellular | 2.4.1.1 | MetaCyc_GHS8_2912_MONOMER | -
MNXR37145_i | alpha-maltotetraose + alpha-D-glucose 1-phosphate(2-) <=> glycogen + phosphate | intracellular | 2.4.1.1 | MetaCyc_GHS8_2912_MONOMER | -
MNXR19760_i | H2O + glycogen <=> beta-D-glucose + glycogen | intracellular | 3.2.1.3 | MetaCyc_GHS8_3544_MONOMER | -
MNXR23576_i | H2O + a debranched limit dextrin <=> beta-D-glucose | intracellular | 3.2.1.3 | MetaCyc_GHS8_3544_MONOMER | -
MNXR63103_i | H2O + linustatin <=> beta-D-glucose + linamarin | intracellular | 3.2.1.21 | MetaCyc_GHS8_2818_MONOMER | -
MNXR63102_i | H2O + (R)-4-hydroxymandelonitrile beta-D-glucoside <=> beta-D-glucose + hydrogen cyanide + 4-hydroxybenzaldehyde | intracellular | 3.2.1.21 | MetaCyc_GHS8_2818_MONOMER | -
MNXR10073_i: cellobiose glucohydrolase | 2 beta-D-glucose <=> beta-cellobiose + H2O | intracellular | 3.2.1.108, 3.2.1.21, 3.2.1.74 | MetaCyc_GHS8_2818_MONOMER | -
MNXR49061_i | beta-D-glucose + a non glucosylated glucose acceptor <=> beta-D-glucoside + H2O | intracellular | 3.2.1.21 | MetaCyc_GHS8_2818_MONOMER | -
MNXR23025_i | H2O + cis-beta-D-glucosyl-2-hydroxycinnamate <=> beta-D-glucose + cis-2-coumarate | intracellular | 3.2.1.21 | MetaCyc_GHS8_2818_MONOMER | -
MNXR63104_i | H2O + neolinustatin <=> beta-D-glucose + lotaustralin | intracellular | 3.2.1.21 | MetaCyc_GHS8_2818_MONOMER | -
MNXR19762_i | beta-D-glucose + a debranched limit dextrin <=> a limit dextrin with short branches + H2O | intracellular | 3.2.1.33 | - | -
MNXR63669_i | limit dextrin <=> a limit dextrin with short branches | intracellular | 2.4.1.25 | MetaCyc_GHS8_435_MONOMER or MetaCyc_GHS8_915_MONOMER | -
MNXR61892_i | H2O + alpha-lactose <=> beta-D-glucose + beta-D-galactose | intracellular | 3.2.1.108, 3.2.1.23 | MetaCyc_GHS8_259_MONOMER | -
MNXR59713_i: 3-Ketolactose galactohydrolase | H2O + 3'-ketolactose <=> beta-D-glucose + 3-keto-beta-D-galactose | intracellular | 3.2.1.23 | MetaCyc_GHS8_259_MONOMER | -
MNXR8754_i | beta-D-galactose <=> alpha-D-galactose | intracellular | 5.1.3.3, 5.1.3.- | - | -
MNXR20373_i | H(+) + alpha-D-galactose 1-phosphate(2-) + ADP <=> ATP + alpha-D-galactose | intracellular | 2.7.1.6 | MetaCyc_GHS8_173_MONOMER | -
MNXR22116_i | H2O + XXLG xyloglucan oligosaccharide <=> beta-D-galactose + XXXG xyloglucan oligosaccharide | intracellular | 3.2.1.23 | MetaCyc_GHS8_259_MONOMER | -
MNXR61701_i | H2O + a beta-D-galactoside <=> beta-D-galactose + a non galactosylated galactose acceptor | intracellular | 3.2.1.23 | MetaCyc_GHS8_259_MONOMER | -
MNXR22118_i | 2 H2O + XLLG xyloglucan oligosaccharide <=> 2 beta-D-galactose + XXXG xyloglucan oligosaccharide | intracellular | 3.2.1.23 | MetaCyc_GHS8_259_MONOMER | -
MNXR22117_i | H2O + XLXG xyloglucan oligosaccharide <=> beta-D-galactose + XXXG xyloglucan oligosaccharide | intracellular | 3.2.1.23 | MetaCyc_GHS8_259_MONOMER | -
MNXR61973_i | limit dextrin + alpha-D-glucose 1-phosphate(2-) <=> glycogen + phosphate | intracellular | 2.4.1.1 | MetaCyc_GHS8_2912_MONOMER | -
MNXR61970_i | alpha-D-glucose <=> glycogen | intracellular | 2.4.1.18 | MetaCyc_GHS8_2119_MONOMER | -
MNXR63884_i | H2O + limit dextrin <=> alpha-maltotetraose + a debranched limit dextrin | intracellular | 3.2.1.33 | MetaCyc_GHS8_3804_MONOMER | -
MNXR37839_i | alpha-D-glucose 1-phosphate(2-) <=> a debranched limit dextrin + phosphate | intracellular | 2.4.1.1 | MetaCyc_GHS8_2912_MONOMER | -
MNXR62592_i | alpha-maltotriose + glucan <=> D-glucopyranose + glucan | intracellular | 2.4.1.25 | MetaCyc_GHS8_435_MONOMER or MetaCyc_GHS8_915_MONOMER | -
MNXR33042_i: D-Glucose-1-phosphate phosphohydrolase | H2O + alpha-D-glucose 1-phosphate(2-) <=> D-glucopyranose + phosphate | intracellular | 3.1.3.10 | - | -
MNXR14470_i | H2O + nigerose <=> 2 alpha-D-glucose | intracellular | 3.2.1.-, 3.2.1.20, 3.2.1.3 | MetaCyc_GHS8_79_MONOMER or MetaCyc_GHS8_80_MONOMER or MetaCyc_GHS8_260_MONOMER or MetaCyc_GHS8_1407_MONOMER or MetaCyc_GHS8_1688_MONOMER or MetaCyc_GHS8_1711_MONOMER or MetaCyc_GHS8_1712_MONOMER or MetaCyc_GHS8_1713_MONOMER or MetaCyc_GHS8_2121_MONOMER or MetaCyc_GHS8_3484_MONOMER | -
MNXR33869_i: alpha,alpha-trehalose:phosphate alpha-D-glucosyltransferase | alpha,alpha-trehalose + phosphate <=> alpha-D-glucose 1-phosphate(2-) + alpha-D-glucose | intracellular | 2.4.1.231 | MetaCyc_GHS8_2118_MONOMER | -
MNXR14493_i | H2O + alpha-maltose <=> 2 alpha-D-glucose | intracellular | 3.2.1.107, 3.2.1.20, 3.2.1.22, 3.2.1.48, 3.2.1.84 | MetaCyc_GHS8_3370_MONOMER | -
MNXR62020_i | H2O + alpha-D-glucose <=> alpha-D-glucose + alpha-D-glucose | intracellular | 3.2.1.20 | MetaCyc_GHS8_3370_MONOMER | -
MNXR63885_i | phosphate + alpha-D-glucose <=> alpha-D-glucose 1-phosphate(2-) + alpha-D-glucose | intracellular | 2.4.1.1 | MetaCyc_GHS8_2912_MONOMER | -
MNXR61972_i | ADP + alpha-D-glucose <=> ADP-D-glucose + alpha-D-glucose | intracellular | 2.4.1.21 | MetaCyc_GHS8_430_MONOMER | -
MNXR61734_i | H2O + alpha-D-glucose <=> alpha-maltohexaose + alpha-D-glucose | intracellular | 3.2.1.1, 3.2.1.98 | MetaCyc_GHS8_1321_MONOMER or MetaCyc_GHS8_2117_MONOMER or MetaCyc_GHS8_2305_MONOMER or MetaCyc_GHS8_3224_MONOMER or MetaCyc_GHS8_3249_MONOMER | -
MNXR61869_i | H2O + alpha-D-glucose <=> alpha-maltopentaose + alpha-D-glucose | intracellular | 3.2.1.1 | MetaCyc_GHS8_1321_MONOMER or MetaCyc_GHS8_2117_MONOMER or MetaCyc_GHS8_2305_MONOMER or MetaCyc_GHS8_3224_MONOMER or MetaCyc_GHS8_3249_MONOMER | -
MNXR22483_i | a long-linear glucan + alpha-D-glucose <=> a short glucan | intracellular | 2.4.1.25 | MetaCyc_GHS8_435_MONOMER or MetaCyc_GHS8_915_MONOMER | -
MNXR22480_i | H2O + a long-linear glucan <=> a short glucan | intracellular | 3.2.1.1 | MetaCyc_GHS8_1321_MONOMER or MetaCyc_GHS8_2117_MONOMER or MetaCyc_GHS8_2305_MONOMER or MetaCyc_GHS8_3224_MONOMER or MetaCyc_GHS8_3249_MONOMER | -
MNXR36795_i | phosphate + α-kojibiose <=> beta-D-glucose 1-phosphate(2-) + alpha-D-glucose | intracellular | 2.4.1.230 | MetaCyc_GHS8_2295_MONOMER | -
MNXR37313_i | beta-D-glucose 1-phosphate(2-) <=> alpha-D-glucose 1-phosphate(2-) | intracellular | - | - | -
MNXR37629_i | a long-linear glucan + phosphate <=> a long-linear glucan + alpha-D-glucose 1-phosphate(2-) | intracellular | 2.4.1.1 | MetaCyc_GHS8_2912_MONOMER | -
MNXR37560_i | a linear malto-oligosaccharide + phosphate <=> a linear malto-oligosaccharide + alpha-D-glucose 1-phosphate(2-) | intracellular | 2.4.1.1 | MetaCyc_GHS8_2912_MONOMER | -
MNXR63367_i | a glucosylated glycogenin + UDP <=> a glucosylated glycogenin + UDP-D-glucose(2-) | intracellular | 2.4.1.11 | MetaCyc_GHS8_430_MONOMER | -
MNXR62549_i | H(+) + UDP + solasodine 3-O-β-D-glucopyranoside <=> UDP-D-glucose(2-) + solasodine | intracellular | 2.4.1.173 | MetaCyc_GHS8_3086_MONOMER | -
MNXR58176_i | H(+) + stigmasterol 3-O-β-D-glucoside + UDP <=> UDP-D-glucose(2-) + phytosterol | intracellular | 2.4.1.173 | MetaCyc_GHS8_3086_MONOMER | -
MNXR62550_i | H(+) + 3-O-β-D-glucosyl-brassicasterol + UDP <=> brassicasterol + UDP-D-glucose(2-) | intracellular | 2.4.1.173 | MetaCyc_GHS8_3086_MONOMER | -
MNXR63988_i | H2O + dGDP + an oxidized NrdH glutaredoxin-like protein <=> GDP(2-) + a reduced NrdH glutaredoxin-like protein | intracellular | 1.17.4.- | - | -
MNXR63986_i | UDP + a reduced NrdH glutaredoxin-like protein <=> H2O + dUDP + an oxidized NrdH glutaredoxin-like protein | intracellular | 1.17.4.- | - | -
MNXR62119_i | CDP + an oxidized NrdH glutaredoxin-like protein <=> H2O + dCDP + a reduced NrdH glutaredoxin-like protein | intracellular | 1.17.4.- | - | -
MNXR63987_i | H2O + dADP + an oxidized NrdH glutaredoxin-like protein <=> ADP + a reduced NrdH glutaredoxin-like protein | intracellular | 1.17.4.- | - | -
MNXR55661_i: Itaconate:CoA ligase (GDP-forming) | H(+) + CoA + itaconate(2-) + GTP <=> itaconyl-CoA(5-) + GDP(2-) + phosphate | intracellular | 6.2.1.4 | MetaCyc_GHS8_2857_MONOMER | -